Phenylpropanoid biosynthesis - atc
KEGG pathway atc00940
Organism: atc
Projected from a reference pathway through KEGG orthologs, so not all of it need apply to this organism.
Only part of this genome's gene assignments is listed here.
Class: Metabolism > Biosynthesis of other secondary metabolites

Reactions
* Coniferyl alcohol <=> Guaiacyl lignin (R02596, EC 1.11.1.21). Catalysed by catalase-peroxidase: AGR_L_481.
* Sinapyl alcohol <=> Syringyl lignin (R03919, EC 1.11.1.21). Catalysed by catalase-peroxidase: AGR_L_481.
* 5-Hydroxyconiferyl alcohol <=> 5-Hydroxy-guaiacyl lignin (R07443, EC 1.11.1.21). Catalysed by catalase-peroxidase: AGR_L_481.
* 4-Coumaryl alcohol <=> p-Hydroxyphenyl lignin (R04007, EC 1.11.1.21). Catalysed by catalase-peroxidase: AGR_L_481.
